876091.0 (lanl/friendlyNets): Pentose and glucuronate interconversions
Organism: uncultured Oscillibacter sp.
3 reactions and 4 genes.
The model file names no subsystems; reactions are grouped by the subsystem or pathway that their identifiers have in BiGG, VMH, KEGG or MetaCyc, so a group may be only a fragment of its pathway.

reaction | equation | compartment | EC | gene rule | PMID
D-altronate hydro-lyase (2-dehydro-3-deoxy-D-gluconate-forming) | D-Altronate -> H2O + 2-keto-3-deoxygluconate | cytosol | 4.2.1.7 | SCJ57557.1 or SCJ78473.1 or SCJ57580.1 | -
2-Dehydro-3-deoxy-D-gluconate:NAD+ 5-oxidoreductase | NAD + 2-keto-3-deoxygluconate <-> 2,5-Diketo-3-deoxy-D-gluconate + NADH + H+ | cytosol | 1.1.1.125, 1.1.1.127 | SCJ90391.1 | -
UTP:alpha-D-glucose-1-phosphate uridylyltransferase | UTP + Glucose-1-phosphate -> PPi + UDP-glucose | cytosol | 2.7.7.9 | - | -

Genes: SCJ90391.1, SCJ57557.1, SCJ78473.1, SCJ57580.1